Lysine degradation in Mycobacteroides franklinii
Subsystem of 948102.3 (emmamglass/ProbioticsAndWomensHealth), a genome-scale metabolic model of Mycobacteroides franklinii. It holds 6 reactions and 16 genes.
The model file names no subsystems; reactions are grouped by the subsystem or pathway that their identifiers have in BiGG, VMH, KEGG or MetaCyc, so a group may be only a fragment of its pathway.
The model names genes by KEGG entries, such as chro:CXB49_00465. These are probably homologs, not this organism's own genes.

- L-Lysine + NADPH + O2 => N6-Hydroxy-L-lysine + H2O + NADP in the cytosol. L-lysine 6-monooxygenase (NADPH) (EC 1.14.13.59), encoded by chro:CXB49_00465 or pof:GS400_00155.
- Acetyl-CoA + N6-Hydroxy-L-lysine => N6-Acetyl-N6-hydroxylysine + CoA in the cytosol. Acetyl-CoA:N6-hydroxy-L-lysine 6-acetyltransferase (EC 2.3.1.102), encoded by vsh:BSZ05_19020.
- 5-Oxopentanoate + H2O + NAD <=> Glutarate + NADH + 2 H+ in the cytosol. glutarate-semialdehyde:NAD+ oxidoreductase (EC 1.2.1.20), encoded by mmv:MYCMA_2341 or nfa:NFA_7250 or nbg:DV706_05670 or tpr:Tpau_3952 or mabb:MASS_4386 or req:REQ_18860 or msal:DSM43276_03288 or mmv:MYCMA_2455.
- gamma-butyrobetaine + O2 + 2-Oxoglutarate => D-Carnitine + CO2 + Succinate in the cytosol. 4-Trimethylammoniobutanoate,2-oxoglutarate:oxygen oxidoreductase (3-hydroxylating) (EC 1.14.11.1), encoded by kal:KALB_3391.
- 2,5-Diaminohexanoate + H2O + NAD <=> 2-Amino-5-oxohexanoate + NADH + NH3 + H+ in the cytosol. 2,5-Diaminohexanoate:NAD+ oxidoreductase (deaminating) (EC 1.4.1.12), encoded by miz:BAB75_05545 or mche:BB28_16915 or msal:DSM43276_04464 or mche:BB28_01250.
- H2O + NADP + 2,5-Diaminohexanoate <=> NADPH + NH3 + H+ + 2-Amino-5-oxohexanoate in the cytosol. 2,5-Diaminohexanoate:NADP+ oxidoreductase (deaminating) (EC 1.4.1.12), encoded by miz:BAB75_05545 or mche:BB28_16915 or msal:DSM43276_04464 or mche:BB28_01250.